Fructose and mannose metabolism - Legionella pneumophila subsp. pneumophila Philadelphia 1 (serogroup 1)
KEGG pathway lpn00051
Organism: Legionella pneumophila subsp. pneumophila Philadelphia 1 (serogroup 1) (Prokaryotes > Bacteria > other Gammaproteobacteria > Legionella)
Projected from a reference pathway through KEGG orthologs, so not all of it need apply to this organism.
Class: Metabolism > Carbohydrate metabolism

GDP-Man biosynthesis, Fru-6P => GDP-Man (module M01000, complete in this genome)
(1) D-Fructose 6-phosphate <=> D-Mannose 6-phosphate. D-Mannose 6-phosphate <=> D-Fructose 6-phosphate (R00772, EC 5.3.1.8). Catalysed by mannose-1-phosphate guanylyltransferase / mannose-6-phosphate isomerase: rfbA (lpg2887).
(2) D-Mannose 6-phosphate <=> D-Mannose 1-phosphate (R01818, EC 5.4.2.8). Catalysed by phosphomannomutase: lpg2486.
(3) D-Mannose 1-phosphate => GDP-mannose. GTP + D-Mannose 1-phosphate <=> Diphosphate + GDP-mannose (R00885, EC 2.7.7.13). Catalysed by mannose-1-phosphate guanylyltransferase / mannose-6-phosphate isomerase: rfbA.

Further reactions
D-Fructose 6-phosphate => D-Fructose 1,6-bisphosphate. ATP + D-Fructose 6-phosphate <=> ADP + D-Fructose 1,6-bisphosphate (R00756, EC 2.7.1.11). Catalysed by ATP-dependent phosphofructokinase / diphosphate-dependent phosphofructokinase: lpg1913.
D-Fructose 6-phosphate <=> D-Fructose 1,6-bisphosphate. Diphosphate + D-Fructose 6-phosphate <=> Orthophosphate + D-Fructose 1,6-bisphosphate (R00764, EC 2.7.1.90). Catalysed by ATP-dependent phosphofructokinase / diphosphate-dependent phosphofructokinase: lpg1913.
D-Fructose 1,6-bisphosphate <=> D-Glyceraldehyde 3-phosphate. D-Fructose 1,6-bisphosphate <=> Glycerone phosphate + D-Glyceraldehyde 3-phosphate (R01068, EC 4.1.2.13). Catalysed by fructose-bisphosphate aldolase, class I: lpg0470.
D-Glyceraldehyde 3-phosphate <=> Glycerone phosphate (R01015, EC 5.3.1.1). Catalysed by triosephosphate isomerase (TIM): tpiA (lpg2792).
D-Fructose 1-phosphate <=> Glycerone phosphate + D-Glyceraldehyde (R02568, EC 4.1.2.13). Catalysed by fructose-bisphosphate aldolase, class I: lpg0470.

Modules complete in this genome
GDP-Man biosynthesis, Fru-6P => GDP-Man (M01000)
